One subsystem of iCEM (opencobra/cobratoolbox), a genome-scale metabolic model of Homo sapiens: 12 reactions and 5 genes.

1. Beta oxidation of long chain fatty acid
   6 H2O + 6 CoA + 6 NAD+ + 6 FAD + Tetradecanoyl-CoA (n-C14:0CoA) => 6 H+ + 6 NADH + 7 Acetyl-CoA + 6 FADH2  (mitochondrion)
   Genes: (ACADS) or (ACADM)

2. Beta oxidation  fatty acid
   4 H2O + 4 CoA + 4 NAD+ + 3 FAD + Hexadecenoyl-CoA (n-C16:1CoA) => 4 H+ + 4 NADH + 4 Acetyl-CoA + 3 FADH2 + Octanoyl-CoA (n-C8:0CoA)  (mitochondrion)
   Genes: (ACADS) or (ACADM)

3. Beta oxidation of med/long chain fatty acid
   3 H2O + 3 CoA + 3 NAD+ + 3 FAD + Octanoyl-CoA (n-C8:0CoA) => 3 H+ + 3 NADH + 4 Acetyl-CoA + 3 FADH2  (mitochondrion)
   Genes: (ACADS) or (ACADM)

4. Beta oxidation of long chain fatty acid
   H2O + CoA + NAD+ + FAD + Stearoyl-CoA (n-C18:0CoA) => H+ + NADH + Acetyl-CoA + FADH2 + Palmitoyl-CoA (n-C16:0CoA)  (mitochondrion)
   Genes: (ACADM) or (ACADM) or (ACADS) or (ACADS)

5. Beta oxidation of long chain fatty acid
   7 H2O + 7 CoA + 7 NAD+ + 7 FAD + Palmitoyl-CoA (n-C16:0CoA) => 7 H+ + 7 NADH + 8 Acetyl-CoA + 7 FADH2  (mitochondrion)
   Genes: (ACADM) or (ACADS)

6. Beta oxidation of long chain fatty acid
   4 H2O + 4 CoA + 4 NAD+ + 4 FAD + Palmitoyl-CoA (n-C16:0CoA) => 4 H+ + 4 NADH + 4 Acetyl-CoA + 4 FADH2 + Octanoyl-CoA (n-C8:0CoA)  (mitochondrion)
   Genes: (ACADS) or (ACADM)

7. Beta oxidation  fatty acid
   5 H2O + 5 CoA + 5 NAD+ + 4 FAD + trans-Octadec-2-enoyl-CoA => 5 H+ + 5 NADH + 5 Acetyl-CoA + 4 FADH2 + Octanoyl-CoA (n-C8:0CoA)  (mitochondrion)
   Genes: (ACADS) or (ACADM)

8. Beta oxidation  fatty acid
   5 H2O + 5 CoA + 5 NAD+ + 4 FAD + vaccenyl coenzyme A => 5 H+ + 5 NADH + 5 Acetyl-CoA + 4 FADH2 + Octanoyl-CoA (n-C8:0CoA)  (mitochondrion)
   Genes: (ACADS) or (ACADM)

9. Beta oxidation  fatty acid
   5 H2O + 5 CoA + 5 NAD+ + 4 FAD + Octadecenoyl-CoA (n-C18:1CoA) => 5 H+ + 5 NADH + 5 Acetyl-CoA + 4 FADH2 + Octanoyl-CoA (n-C8:0CoA)  (mitochondrion)
   Genes: (ACADM) or (ACADS)

10. Beta oxidation of fatty acid
   5 H2O + 5 CoA + 5 NAD+ + 3 FAD + linoelaidyl coenzyme A => 5 H+ + 5 NADH + 5 Acetyl-CoA + 3 FADH2 + Octanoyl-CoA (n-C8:0CoA)  (mitochondrion)
   Genes: (ACADM) or (ACADS)

11. Electron transfer flavoprotein
   FADH2 + Electron transfer flavoprotein oxidized => FAD + Electron transfer flavoprotein reduced  (mitochondrion)
   Genes: (ETFB) and (ETFA) or (ETFB) and (ETFA)

12. Electron transfer flavoprotein-ubiquinone oxidoreductase
   ubiquinone-10 + Electron transfer flavoprotein reduced => Ubiquinol-10 + Electron transfer flavoprotein oxidized  (mitochondrion)
   Genes: ETFDH

Subsystem: Fatty acid oxidation